410072.0 (lanl/friendlyNets): Carbon fixation in photosynthetic organisms
Organism: Allocoprococcus comes
3 reactions and 4 genes.
The model file names no subsystems; reactions are grouped by the subsystem or pathway that their identifiers have in BiGG, VMH, KEGG or MetaCyc, so a group may be only a fragment of its pathway.

1. Sedoheptulose 1,7-bisphosphate D-glyceraldehyde-3-phosphate-lyase, EC 4.1.2.-, 4.1.2.13
   Sedoheptulose 1,7-bisphosphate <=> D-Erythrose4-phosphate + Glycerone-phosphate  (cytosol)
   Genes: QRT49156.1

2. D-Fructose 6-phosphate:D-glyceraldehyde-3-phosphate glycolaldehyde transferase, EC 2.2.1.1
   D-fructose-6-phosphate + Glyceraldehyde3-phosphate <=> D-Xylulose5-phosphate + D-Erythrose4-phosphate  (cytosol)
   Genes: QRT48485.1 or QRT48486.1

3. D-fructose-6-phosphate D-erythrose-4-phosphate-lyase (adding phosphate; acetyl-phosphate-forming), EC 4.1.2.22
   Phosphate + D-fructose-6-phosphate => H2O + Acetylphosphate + D-Erythrose4-phosphate  (cytosol)
   Genes: QRT50305.1

Genes: QRT49156.1, QRT50305.1, QRT48485.1, QRT48486.1